One subsystem of iYO844 (felipeg210303/GEMcompare), a genome-scale metabolic model of an organism or community that the file does not name: 11 reactions and 20 genes.
The model file names no subsystems; reactions are grouped by the subsystem or pathway that their identifiers have in BiGG, VMH, KEGG or MetaCyc, so a group may be only a fragment of its pathway.

- 2400 cdpglyc + d12dg_BS -> 2400 cmp + 2400 h + lipo4-24_BS in the cytoplasm. lipoteichoic acid synthesis (n=24), linked, unsubstituted, no gene assigned.
- 2400 cdpglyc + d12dg_BS + 2400 udpg -> 2400 cmp + 4800 h + lipo1-24_BS + 2400 udp in the cytoplasm. lipoteichoic acid synthesis (n=24), linked, glucose substituted, no gene assigned.
- 2400 cdpglyc + d12dg_BS + 2400 uacgam -> 2400 cmp + 4800 h + lipo2-24_BS + 2400 udp in the cytoplasm. lipoteichoic acid synthesis (n=24), linked, N-acetylglucosamine substituted, no gene assigned.
- 45 cdpglyc + uacgam + uacmam -> 45 cmp + gtca1-45_BS + 46 h + udp + ump in the cytoplasm. glycerol teichoic acid (n=45), unlinked, unsubstituted, encoded by BG10450 or BG10451 or BG12684 or BG11205 or BG11191 or BG10725.
- 45 uacgala + 45 udpglcur <-> 45 h + teich-45_BS + 45 udp + 45 ump in the cytoplasm. teichuronic acid (n=45), unlinked, GalNAc-GlcA repeated, encoded by BG12694 or BG12688 or BG12689 or BG12695 or BG12690 or BG12692.
- 45 cdpglyc + h2o + uacgam + uacmam + 45 udpg -> 45 cmp + gtca3-45_BS + 91 h + 46 udp + ump in the cytoplasm. glycerol teichoic acid (n=45), unlinked, glucose substituted, encoded by BG10450 or BG10451 or BG10724 or BG12684 or BG11205 or BG11191 or BG10725.
- 45 ala-D + 45 atp + 45 cdpglyc + 45 h2o + uacgam + uacmam -> 45 amp + 45 cmp + gtca2-45_BS + 91 h + 45 ppi + udp + ump in the cytoplasm. glycerol teichoic acid (n=45), unlinked, D-ala substituted, encoded by BG10450 or BG10551 or BG10550 or BG10548 or BG10451 or BG10549 or BG12684 or BG11205 or BG11191 or BG10725.
- 30 h2o + 30 uacgala + 30 udpg -> 60 h + tcam_BS + 30 udp + 30 ump in the cytoplasm. minor teichoic acid synthesis (n=30), encoded by BG11367 or BG11192.
- 2400 ala-D + 2400 atp + 2400 cdpglyc + d12dg_BS + 2400 h2o -> 2400 amp + 2400 cmp + 4800 h + lipo3-24_BS + 2400 ppi in the cytoplasm. lipoteichoic acid synthesis (n=24), unliked, D-alanine substituted, encoded by BG10551 or BG10550 or BG10548 or BG10549.
- chitob + h2o -> 2 acgam in the cytoplasm. Hexosaminidase (EC 3.2.1.52), encoded by BG10455.
- uaagmda -> h + peptido_BS + udcpdp in the cytoplasm. Peptidoglycan subunit synthesis, no gene assigned.

Subsystem: Cell wall